One subsystem of iMM904SL (BioSystemsUM/MEWpy), a genome-scale metabolic model of Saccharomyces cerevisiae S288C: 9 reactions and 9 genes.
The model file names no subsystems; reactions are grouped by the subsystem or pathway that their identifiers have in BiGG, VMH, KEGG or MetaCyc, so a group may be only a fragment of its pathway.

- all trans Pentaprenyl diphosphate + Isopentenyl diphosphate → Diphosphate + all trans Hexaprenyl diphosphate in the mitochondrion. Trans pentaprenyltranstransferase  mitochondrial (EC 2.5.1.33), encoded by COQ1.
- 4 Hydroxybenzoate + all trans Hexaprenyl diphosphate → 3 Hexaprenyl 4 hydroxybenzoate + Diphosphate in the mitochondrion. Hydroxybenzoate octaprenyltransferase  mitochondrial (EC 2.5.1.39), encoded by COQ2.
- 0.5 O2 + 3 Hexaprenyl 4 hydroxybenzoate → 3 Hexaprenyl 4 5 dihydroxybenzoate in the cytoplasm. 3 Hexaprenyl 4 5 dihydroxybenzoate hydroxylase  mitochondrial, no gene assigned.
- 3 Hexaprenyl 4 5 dihydroxybenzoate + S Adenosyl L methionine → S Adenosyl L homocysteine + H + 3 Hexaprenyl 4 hydroxy 5 methoxybenzoate in the mitochondrion. S adenosyl L methionine3 hexaprenyl 4 5 dihydroxylate O methyltransferase  mitochondrial (EC 2.1.1.114), encoded by (((((COQ3 and COQ4) and COQ5) and COQ6) and CAT5) and COQ8) and COQ9.
- 3 Hexaprenyl 4 hydroxy 5 methoxybenzoate → 2 Hexaprenyl 6 methoxyphenol + CO2 in the mitochondrion. 3 Hexaprenyl 4 hydroxy 5 methoxybenzoate decarboxylase  mitochondrial (EC 4.1.1), no gene assigned.
- 2 Hexaprenyl 6 methoxyphenol + O2 → H2O + 2 Hexaprenyl 6 methoxy 1 4 benzoquinone in the mitochondrion. 2 Hexaprenyl 6 methoxyphenol monooxygenase  mitochondrial, encoded by (((((COQ3 and COQ4) and COQ5) and COQ6) and CAT5) and COQ8) and COQ9.
- 2 Hexaprenyl 6 methoxy 1 4 benzoquinone + S Adenosyl L methionine → S Adenosyl L homocysteine + 2 hexaprenyl 3 methyl 6 methoxy 1 4 benzoquinone + H in the mitochondrion. 2 hexaprenyl 6 methoxy 1 4 benzoquinone methyltransferase  mitochondrial, encoded by (((((COQ3 and COQ4) and COQ5) and COQ6) and CAT5) and COQ8) and COQ9.
- 0.5 O2 + 2 hexaprenyl 3 methyl 6 methoxy 1 4 benzoquinone → 2 hexaprenyl 3 methyl 5 hydroxy 6 methoxy 1 4 benzoquinone in the mitochondrion. 2 hexaprenyl 3 methyl 6 methoxy 1 4 benzoquinone monooxygenase  mitochondrial, encoded by (((((COQ3 and COQ4) and COQ5) and COQ6) and CAT5) and COQ8) and COQ9.
- 2 hexaprenyl 3 methyl 5 hydroxy 6 methoxy 1 4 benzoquinone + S Adenosyl L methionine → S Adenosyl L homocysteine + Ubiquinone 6 + H in the mitochondrion. 2 hexaprenyl 3 methyl 5 hydroxy 6 methoxy 1 4 benzoquinone methyltransferase  mitochondrial, encoded by (((((COQ3 and COQ4) and COQ5) and COQ6) and CAT5) and COQ8) and COQ9.

Subsystem: Quinone Biosynthesis